Glutathione metabolism in Ligilactobacillus aviarius
Subsystem of Lactobacillus aviarius strain UMNLAv9 (Tjmoutinho/Lactobacillus), a genome-scale metabolic model of Ligilactobacillus aviarius. It holds 4 reactions and 2 genes.
The model file names no subsystems; reactions are grouped by the subsystem or pathway that their identifiers have in BiGG, VMH, KEGG or MetaCyc, so a group may be only a fragment of its pathway.

reaction | equation | compartment | EC | gene rule | PMID
L-cysteinylglycine dipeptidase | H2O + Cys-Gly <=> Glycine + L-Cysteine | cytosol | 3.4.11.1, 3.4.11.2, 3.4.11.23 | 1606__SBML_DOT3SBML_DOT__peg_._655 | -
Thiosulfate:thiol sulfurtransferase | 2 GSH + H2S2O3 <=> H+ + Sulfite + Oxidized glutathione + H2S | cytosol | 2.8.1.3 | 1606__SBML_DOT3SBML_DOT__peg_._901 | -
glutathione:NADP+ oxidoreductase | NADPH + H+ + Oxidized glutathione => NADP + 2 GSH | cytosol | 1.6.4.2, 1.8.1.7 | - | -
glutathione gamma-glutamylaminopeptidase | H2O + GSH => L-Glutamate + Cys-Gly | cytosol | 2.3.2.2, 3.4.19.13 | - | -

Genes: 1606__SBML_DOT3SBML_DOT__peg_._655, 1606__SBML_DOT3SBML_DOT__peg_._901